Vitamin B12 metabolism in Escherichia coli KTE106
Subsystem of AGORA2 Escherichia coli KTE106, a genome-scale metabolic model of Escherichia coli KTE106, version 2.01. It holds 20 reactions and 13 genes.

reaction | equation | compartment | EC | gene rule | PMID
adenosylcobinamide-phosphate synthase | adenosyl-cobyric acid + 1-Aminopropan-2-ol + ATP → Adenosyl cobinamide + ADP + H+ + phosphate | cytosol | 6.3.1.10 | 1169374.3.1131.peg | -
Adenosyl cobinamide kinase | Adenosyl cobinamide + ATP → Adenosyl cobinamide phosphate + ADP + H+ | cytosol | 2.7.1.156 | WI9_RS14785 or (WP_000951868.1 or WI9_RS01940) | -
Adenosyl cobinamide phosphate guanyltransferase | Adenosyl cobinamide phosphate + GTP + H+ → Adenosine-GDP-cobinamide + Diphosphate | cytosol | 2.7.1.156 | 1169374.3.2024_35.peg | -
Adenosylcobalamin 5-phosphate synthase | Adenosine-GDP-cobinamide + N1-(alpha-D-ribosyl)-5,6-dimethylbenzimidazole → Adenosylcobalamin + GMP + H+ | cytosol | 3.1.3.73 | 1169374.3.2023_37.peg | -
cob(I)alamin adenosyltransferase | ATP + Cob(I)alamin + H+ ⇌ Adenosylcobalamin + triphosphate(5-) | cytosol | 2.5.1.17 | - | -
Cobinamide adenyltransferase | ATP + Cobinamide + H+ ⇌ Adenosyl cobinamide + triphosphate(5-) | cytosol | 2.5.1.17 | WI9_RS18060 | -
Adenosyl cobinamide kinase (GTP) | Adenosyl cobinamide + GTP → Adenosyl cobinamide phosphate + GDP + H+ | cytosol | 2.7.1.156 | WI9_RS14785 or (WI9_RS01940 or WP_000951868.1) | -
adenosylcobinamide-phosphate synthase | adenosyl-cobyric acid + D-1-Aminopropan-2-ol O-phosphate + ATP → Adenosyl cobinamide phosphate + ADP + H+ + phosphate | cytosol | 6.3.1.10 | 1169374.3.1131.peg | -
precorrin-4 C11-methyltransferase | S-Adenosyl-L-methionine + cobalt-precorrin 4 → S-Adenosyl-L-homocysteine + cobalt-precorrin 5 + H+ | cytosol | 2.1.1.133 | - | -
S adenosyl L methionine precorrin 1 C methyltransferase | S-Adenosyl-L-methionine + Precorrin 1 ⇌ S-Adenosyl-L-homocysteine + dihydrosirohydrochlorin | cytosol | - | WI9_RS07815 | -
S adenosyl L methionine uroporphyrinogen III C methyltransferase | S-Adenosyl-L-methionine + Uroporphyrinogen III ⇌ S-Adenosyl-L-homocysteine + H+ + Precorrin 1 | cytosol | - | WI9_RS07815 | -
sirohydrochlorin dehydrogenase (NAD) | dihydrosirohydrochlorin + NAD+ → H+ + NADH + sirohydrochlorin | cytosol | 1.3.1.76, 2.1.1.107 | 1169374.3.3480_1_2.peg or 1169374.3.3480_1_2.peg | -
sirohydrochlorin ferrochelatase | Fe2+ + sirohydrochlorin → 3 H+ + Siroheme | cytosol | 2.1.1.107, 1.3.1.76, 4.99.1.4 | WI9_RS07815 | -
precorrin-5 C1-methyltransferase | S-Adenosyl-L-methionine + cobalt-precorrin 5 + H2O → Acetaldehyde + S-Adenosyl-L-homocysteine + cobalt-precorrin 6 + H+ | cytosol | 2.1.1.- | - | -
Oxygen Independent coproporphyrinogen-III oxidase | 2 S-Adenosyl-L-methionine + Coproporphyrinogen III → 2 CO2 + 2 5-Deoxyadenosine + 2 L-methionine + Protoporphyrinogen IX | cytosol | 1.3.99.22 | WI9_RS05095 | -
protoporphyrinogen oxidase (anaerobic) | 3 Fumarate + Protoporphyrinogen IX → Protoporphyrin + 3 Succinate | cytosol | 1.3.3.4 | WI9_RS05155 | -
cob(II)yrinic acid a,c-diamide reductase | 2 Cob(II)yrinate a,c diamide + NADH → 2 Cob(I)yrinate a,c diamide + H+ + NAD+ | cytosol | 1.16.8.1 | - | -
cob(I)yrinic acid a,c-diamide adenosyltransferase | ATP + Cob(I)yrinate a,c diamide + H+ → Adenosyl cobyrinate diamide + triphosphate(5-) | cytosol | 2.5.1.17 | 1169374.3.1322_31.peg | -
L threonine kinase | ATP + L-threonine → ADP + H+ + L-Threonine O-3-phosphate | cytosol | 2.7.1.177 | - | -
alpha-ribazole 5-phosphate phosphatase | N1-(5-Phospho-alpha-D-ribosyl)-5,6-dimethylbenzimidazole + H2O → phosphate + N1-(alpha-D-ribosyl)-5,6-dimethylbenzimidazole | cytosol | 3.1.3.- | WI9_RS21375 | -